Path2Models BMID000000140596: Pyrimidine metabolism
Organism: Olsenella uli (strain ATCC 49627 / DSM 7084 / CIP 109912 / JCM 12494 / VPI D76D-27C)
58 reactions and 59 genes.
The model assigns no subsystems; reactions are grouped by the KEGG pathway of their KEGG reaction, so a group may be only a fragment of its pathway. Arrows are two-way because the pipeline did not curate directions.

1. ATP:UMP phosphotransferase, EC 2.7.4.14, 2.7.4.22, 2.7.4.25, 2.7.4.4
   UDP + ADP <-> ATP + UMP(2-)  (intracellular)
   Genes: pyrH [Olsu_0897] or MetaCyc_GHMD_918_MONOMER

2. UMP:diphosphate phospho-alpha-D-ribosyltransferase, EC 2.4.2.9
   uracil + 5-phosphoribosyl diphosphate <-> diphosphate(3-) + UMP(2-)  (intracellular)
   Genes: upp [Olsu_0123] or pyrR [Olsu_0993] or MetaCyc_GHMD_128_MONOMER or MetaCyc_GHMD_1018_MONOMER

3. Orotidine-5'-phosphate:diphosphate phospho-alpha-D-ribosyl-transferase, EC 2.4.2.10
   orotate + 5-phosphoribosyl diphosphate <-> diphosphate(3-) + orotidine 5'-phosphate(3-)  (intracellular)
   Genes: pyrE [Olsu_1574] or MetaCyc_GHMD_1610_MONOMER

4. orotidine-5'-phosphate carboxy-lyase (UMP-forming), EC 4.1.1.23
   H(+) + orotidine 5'-phosphate(3-) <-> CO(2) + UMP(2-)  (intracellular)
   Genes: pyrF [Olsu_0988] or MetaCyc_GHMD_1013_MONOMER

5. Uridine 5'-monophosphate phosphohydrolase, EC 3.1.3.1, 3.1.3.2, 3.1.3.25, 3.1.3.31, 3.1.3.5, 3.1.4.16
   H2O + UMP(2-) <-> uridine + phosphate  (intracellular)
   Genes: yfbR [Olsu_0364]

6. Uridine:phosphate alpha-D-ribosyltransferase, EC 2.4.2.2, 2.4.2.3
   uridine + phosphate <-> uracil + alpha-D-ribose 1-phosphate(2-)  (intracellular)
   Genes: OLSU_RS06235 [Olsu_1248] or MetaCyc_GHMD_204_MONOMER

7. Cytidine:orthophosphate alpha-D-ribosyltransferase, EC 2.4.2.2
   cytidine + phosphate <-> alpha-D-ribose 1-phosphate(2-) + cytosine  (intracellular)
   Genes: OLSU_RS01015 [Olsu_0196]

8. Cytidine ribohydrolase, EC 3.2.2.1, 3.2.2.3, 3.2.2.8
   H2O + cytidine <-> beta-D-ribose + cytosine  (intracellular)
   Genes: OLSU_RS01015 [Olsu_0196]

9. Cytosine aminohydrolase, EC 3.5.4.1
   H(+) + H2O + cytosine <-> NH4(+) + uracil  (intracellular)

10. UTP:ammonia ligase (ADP-forming), EC 6.3.4.2
   2 H(+) + CTP(3-) + ADP + phosphate <-> UTP (3-) + NH4(+) + ATP  (intracellular)
   Genes: OLSU_RS05565 [Olsu_1108]

11. Cytidine aminohydrolase, EC 3.5.4.5
   H(+) + H2O + cytidine <-> NH4(+) + uridine  (intracellular)
   Genes: OLSU_RS01010 [Olsu_0195] or MetaCyc_GHMD_203_MONOMER

12. dCMP aminohydrolase, EC 3.5.4.12, 3.5.4.14
   H(+) + H2O + dCMP(2-) <-> NH4(+) + dUMP  (intracellular)
   Genes: OLSU_RS05940 [Olsu_1186] or MetaCyc_GHMD_1216_MONOMER

13. dUTP nucleotidohydrolase, EC 3.6.1.19, 3.6.1.23
   H2O + dUTP(3-) <-> H(+) + diphosphate(3-) + dUMP  (intracellular)
   Genes: dut [Olsu_0947] or rdgB [Olsu_1683] or MetaCyc_GHMD_972_MONOMER

14. ATP:dUMP phosphotransferase, EC 2.7.4.14, 2.7.4.22, 2.7.4.25, 2.7.4.4, 2.7.4.9, 2.7.4.-
   dUDP + ADP <-> dUMP + ATP  (intracellular)
   Genes: tmk [Olsu_1446]

15. ATP:deoxyuridine 5'-phosphotransferase, EC 2.7.1.21, 2.7.1.76
   H(+) + dUMP + ADP <-> ATP + 2'-deoxyuridine  (intracellular)
   Genes: OLSU_RS06205 [Olsu_1242] or MetaCyc_GHMD_1272_MONOMER

16. Deoxycytidine aminohydrolase, EC 3.5.4.14, 3.5.4.5
   H(+) + H2O + 2'-deoxycytidine <-> NH4(+) + 2'-deoxyuridine  (intracellular)
   Genes: OLSU_RS01010 [Olsu_0195]

17. deoxyuridine:orthophosphate 2-deoxy-D-ribosyltransferase, EC 2.4.2.1, 2.4.2.2, 2.4.2.23, 2.4.2.4
   2'-deoxyuridine + phosphate <-> uracil + 2-deoxy-alpha-D-ribose 1-phosphate(2-)  (intracellular)
   Genes: deoD [Olsu_0190] or OLSU_RS07105 [Olsu_1422] or MetaCyc_GHMD_204_MONOMER

18. thymidine:phosphate deoxy-alpha-D-ribosyltransferase, EC 2.4.2.2, 2.4.2.4
   thymidine + phosphate <-> thymine + 2-deoxy-alpha-D-ribose 1-phosphate(2-)  (intracellular)
   Genes: MetaCyc_GHMD_204_MONOMER

19. uracil hydro-lyase (adding D-ribose 5-phosphate;pseudouridine-5'-phosphate-forming), EC 3.2.-.-, 4.2.1.70
   H2O + pseudouridine 5'-phosphate(2-) <-> uracil + D-ribose 5-phosphate  (intracellular)
   Genes: OLSU_RS00970 [Olsu_0187] or MetaCyc_GHMD_1026_MONOMER

20. dCTP aminohydrolase, EC 3.5.4.13, 3.5.4.14
   H(+) + H2O + dCTP(3-) <-> NH4(+) + dUTP(3-)  (intracellular)

21. 2'-Deoxyuridine 5'-triphosphate:oxydized-thioredoxin 2'-oxidoreductase, EC 1.17.4.2
   thioredoxin disulfide + H2O + dUTP(3-) <-> UTP (3-) + thioredoxin  (intracellular)
   Genes: nrdD [Olsu_1499]

22. NADPH:oxidized-thioredoxin oxidoreductase, EC 1.6.4.5, 1.8.1.9
   H(+) + thioredoxin disulfide + NADPH <-> thioredoxin + NADP(+)  (intracellular)
   Genes: OLSU_RS04735 [Olsu_0945]

23. 2'-Deoxyuridine 5'-triphosphate:oxydized-thioredoxin 2'-oxidoreductase, EC 1.17.4.2
   thioredoxin + CTP(3-) <-> thioredoxin disulfide + H2O + dCTP(3-)  (intracellular)
   Genes: nrdD [Olsu_1499]

24. Deoxycytidine triphosphate:DNA deoxynucleotidyltransferase (DNA-directed), EC 2.7.7.7
   diphosphate(3-) + DNA <-> dCTP(3-) + DNA  (intracellular)
   Genes: dnaE [Olsu_0701] or holA [Olsu_0981] or polA [Olsu_1331] or OLSU_RS07225 [Olsu_1445] or dnaX [Olsu_1720] or dnaN [Olsu_1778]

25. ATP:dCDP phosphotransferase, EC 2.7.4.6
   H(+) + ATP + dCDP <-> dCTP(3-) + ADP  (intracellular)

26. deoxythymidine triphosphate:DNA deoxynucleotidyltransferase (DNA-directed), EC 2.7.7.7
   diphosphate(3-) + DNA <-> dTTP(3-) + DNA  (intracellular)
   Genes: dnaE [Olsu_0701] or holA [Olsu_0981] or polA [Olsu_1331] or OLSU_RS07225 [Olsu_1445] or dnaX [Olsu_1720] or dnaN [Olsu_1778]

27. ATP:dTDP phosphotransferase, EC 2.7.4.6
   H(+) + dTDP + ATP <-> dTTP(3-) + ADP  (intracellular)

28. 2'-Deoxycytidine diphosphate:oxidized-thioredoxin 2'-oxidoreductase, EC 1.17.4.1
   thioredoxin + CDP <-> thioredoxin disulfide + H2O + dCDP  (intracellular)

29. 2'-Deoxyuridine 5'-diphosphate:oxidized-thioredoxin 2'-oxidoreductase, EC 1.17.4.1
   thioredoxin + UDP <-> thioredoxin disulfide + H2O + dUDP  (intracellular)

30. ATP:dUDP phosphotransferase, EC 2.7.4.6
   H(+) + ATP + dUDP <-> dUTP(3-) + ADP  (intracellular)

31. UTP:RNA uridylyltransferase, EC 2.7.7.48, 2.7.7.52, 2.7.7.6
   diphosphate(3-) + A 3'-phosphopolynucleotide <-> UTP (3-) + A 3'-phosphopolynucleotide  (intracellular)
   Genes: OLSU_RS04935 [Olsu_0985] or OLSU_RS07900 [Olsu_1581] or OLSU_RS08085 [Olsu_1619] or rpoB [Olsu_1620]

32. polyribonucleotide:phosphate uridylyltransferase, EC 2.7.7.8
   UDP + A 3'-phosphopolynucleotide <-> A 3'-phosphopolynucleotide + phosphate  (intracellular)
   Genes: OLSU_RS04845 [Olsu_0967]

33. CTP:RNA cytidylyltransferase (DNA-directed), EC 2.7.7.48, 2.7.7.6
   A 3'-phosphopolynucleotide + CTP(3-) <-> diphosphate(3-) + A 3'-phosphopolynucleotide  (intracellular)
   Genes: OLSU_RS04935 [Olsu_0985] or OLSU_RS07900 [Olsu_1581] or OLSU_RS08085 [Olsu_1619] or rpoB [Olsu_1620]

34. polyribonucleotide:phosphate cytidylyltransferase, EC 2.7.7.8
   CDP + A 3'-phosphopolynucleotide <-> A 3'-phosphopolynucleotide + phosphate  (intracellular)
   Genes: OLSU_RS04845 [Olsu_0967]

35. Uridine triphosphate pyrophosphohydrolase, EC 3.1.3.31, 3.1.4.1, 3.6.1.19, 3.6.1.23, 3.6.1.8, 3.6.1.9
   H(+) + diphosphate(3-) + UMP(2-) <-> UTP (3-) + H2O  (intracellular)
   Genes: rdgB [Olsu_1683]

36. UTP:L-glutamine amido-ligase (ADP-forming), EC 6.3.4.2
   2 H(+) + CTP(3-) + ADP + L-glutamate + phosphate <-> UTP (3-) + H2O + ATP + L-glutamine zwitterion  (intracellular)
   Genes: OLSU_RS05565 [Olsu_1108] or MetaCyc_GHMD_1138_MONOMER

37. hydrogen-carbonate:L-glutamine amido-ligase (ADP-forming, carbamate-phosphorylating), EC 6.3.5.5
   H2O + 2 ATP + L-glutamine zwitterion + bicarbonate <-> 2 H(+) + carbamoyl phosphate(2-) + 2 ADP + L-glutamate + phosphate  (intracellular)
   Genes: carA [Olsu_0781] or carB [Olsu_0782] or MetaCyc_GHMD_801_MONOMER or MetaCyc_GHMD_800_MONOMER

38. carbamoyl-phosphate:L-aspartate carbamoyltransferase, EC 2.1.3.2
   H(+) + N-carbamoyl-L-aspartate(2-) + phosphate <-> carbamoyl phosphate(2-) + L-aspartate(1-)  (intracellular)
   Genes: OLSU_RS04970 [Olsu_0992] or MetaCyc_GHMD_1017_MONOMER

39. UTP phosphohydrolase, EC 3.1.3.31, 3.1.3.8, 3.6.1.15, 3.6.1.28, 3.6.1.3, 3.6.1.39, 3.6.1.5, 3.6.1.6, 3.6.1.9, 3.6.3.44, 3.6.4.1, 3.6.4.12, 3.6.4.13, 3.6.4.2, 3.6.4.8, 3.6.4.9
   H(+) + H(+) + UDP + phosphate <-> UTP (3-) + H2O  (intracellular)

40. ATP:UDP phosphotransferase, EC 2.7.4.6
   H(+) + UDP + ATP <-> UTP (3-) + ADP  (intracellular)

41. 5,10-Methylenetetrahydrofolate:dUMP C-methyltransferase, EC 2.1.1.45
   (6R)-5,10-methylenetetrahydrofolate + dUMP <-> dTMP + dihydrofolate(2-)  (intracellular)
   Genes: thyA [Olsu_0805] or MetaCyc_GHMD_825_MONOMER

42. ATP:dTMP phosphotransferase, EC 2.7.4.12, 2.7.4.9
   dTDP + ADP <-> dTMP + ATP  (intracellular)
   Genes: tmk [Olsu_1446] or MetaCyc_GHMD_1481_MONOMER

43. Thymidylate 5'-phosphohydrolase, EC 3.1.3.35, 3.1.3.5
   H2O + dTMP <-> thymidine + phosphate  (intracellular)
   Genes: yfbR [Olsu_0364]

44. ATP:thymidine 5'-phosphotransferase, EC 2.7.1.21
   H(+) + dTMP + ADP <-> ATP + thymidine  (intracellular)
   Genes: OLSU_RS06205 [Olsu_1242] or MetaCyc_GHMD_1272_MONOMER

45. GTP:uridine 5'-phosphotransferase, EC 2.7.1.48
   H(+) + uridine + GTP <-> H(+) + GDP(2-) + UMP(2-)  (intracellular)

46. GTP:cytidine 5'-phosphotransferase, EC 2.7.1.-, 2.7.1.48
   H(+) + cytidine + GTP <-> H(+) + GDP(2-) + CMP  (intracellular)

47. ATP:uridine 5'-phosphotransferase, EC 2.7.1.48
   H(+) + ADP + UMP(2-) <-> uridine + ATP  (intracellular)

48. (S)-dihydroorotate:fumarate oxidoreductase, EC 1.3.98.1
   orotate + succinate(2-) <-> (S)-dihydroorotate + fumarate(2-)  (intracellular)
   Genes: OLSU_RS04955 [Olsu_0989] or MetaCyc_GHMD_1014_MONOMER or MetaCyc_GHMD_1015_MONOMER

49. (S)-dihydroorotate amidohydrolase, EC 3.5.2.3
   H2O + (S)-dihydroorotate <-> H(+) + N-carbamoyl-L-aspartate(2-)  (intracellular)
   Genes: OLSU_RS04965 [Olsu_0991] or MetaCyc_GHMD_1016_MONOMER

50. (S)-dihydroorotate:quinone oxidoreductase, EC 1.3.5.2
   orotate + a quinol <-> a quinone + (S)-dihydroorotate  (intracellular)
   Genes: OLSU_RS04955 [Olsu_0989]

51. (S)-dihydroorotate:NAD+ oxidoreductase, EC 1.3.1.14, 1.3.3.2, 1.3.99.11
   H(+) + NADH(2-) + orotate <-> (S)-dihydroorotate + NAD(+)  (intracellular)
   Genes: OLSU_RS04955 [Olsu_0989] or MetaCyc_GHMD_1014_MONOMER

52. Cytidine-5'-monophosphate phosphohydrolase, EC 3.1.3.1, 3.1.3.2, 3.1.3.5
   H2O + CMP <-> cytidine + phosphate  (intracellular)
   Genes: yfbR [Olsu_0364]

53. ATP:cytidine 5'-phosphotransferase, EC 2.7.1.-, 2.7.1.48, 2.7.1.76
   H(+) + CMP + ADP <-> ATP + cytidine  (intracellular)

54. 2'-Deoxycytidine 5'-monophosphate phosphohydrolase, EC 3.1.3.-, 3.1.3.5
   H2O + dCMP(2-) <-> 2'-deoxycytidine + phosphate  (intracellular)
   Genes: yfbR [Olsu_0364]

55. ATP:pseudouridine 5'-phosphotransferase, EC 2.7.1.83
   H(+) + pseudouridine 5'-phosphate(2-) + ADP <-> ATP + pseudouridine  (intracellular)
   Genes: OLSU_RS00975 [Olsu_0188] or MetaCyc_GHMD_196_MONOMER

56. ATP:CDP phosphotransferase, EC 2.7.4.3, 2.7.4.6
   H(+) + CDP + ATP <-> CTP(3-) + ADP  (intracellular)

57. CTP phosphohydrolase, EC 3.1.3.2, 3.1.3.8, 3.1.4.16, 3.1.4.37, 3.6.1.15, 3.6.1.28, 3.6.1.3, 3.6.1.5, 3.6.1.6, 3.6.1.9, 3.6.3.44, 3.6.4.1, 3.6.4.12, 3.6.4.13, 3.6.4.2, 3.6.4.8, 3.6.4.9
   H2O + CTP(3-) <-> H(+) + CDP + phosphate  (intracellular)

58. ATP:CMP phosphotransferase, EC 2.7.4.14, 2.7.4.25, 2.7.4.3
   CDP + ADP <-> ATP + CMP  (intracellular)